DF (cumbof/muODE): chorismate biosynthesis from 3-dehydroquinate
Organism: an organism or community that the file does not name
6 reactions and 4 genes.

- ATP + Shikimate -> H+ + ADP + 3-phosphoshikimate in the cytosol. ATP:shikimate 3-phosphotransferase (EC 2.7.1.71), no gene assigned. KEGG R02412; MetaNetX MNXR104379.
- Phosphoenolpyruvate + 3-phosphoshikimate <-> Phosphate + 5-O--1-Carboxyvinyl-3-phosphoshikimate in the cytosol. Phosphoenolpyruvate:3-phosphoshikimate 5-O-(1-carboxyvinyl)-transferase (EC 2.5.1.19), encoded by CP102279_1_2013. KEGG R03460; MetaNetX MNXR103226.
- 5-O--1-Carboxyvinyl-3-phosphoshikimate -> Phosphate + Chorismate in the cytosol. 5-O-(1-Carboxyvinyl)-3-phosphoshikimate phosphate-lyase (chorismate-forming) (EC 4.2.3.5), encoded by CP102279_1_1717. KEGG R01714; MetaNetX MNXR96709.
- NADP + Shikimate <-> H+ + NADPH + 3-Dehydroshikimate in the cytosol. Shikimate:NADP+ 3-oxidoreductase (EC 1.1.1.25), encoded by CP102279_1_1773. KEGG R02413; MetaNetX MNXR104378.
- NADP + Shikimate <-> H+ + NADPH + 5-Dehydroshikimate in the cytosol. Shikimate:NADP+ 5-oxidoreductase (EC 1.1.1.25), encoded by CP102279_1_1773.
- 5-Dehydroquinate -> H2O + 3-Dehydroshikimate in the cytosol. 3-Dehydroquinate hydro-lyase (EC 4.2.1.10), encoded by CP102279_1_2648. KEGG R03084; MetaNetX MNXR97449.

Genes: CP102279_1_1717, CP102279_1_1773, CP102279_1_2648, CP102279_1_2013